ecModel (SysBioChalmers/EnzymeConstrained_humanModels): Blood group biosynthesis
Organism: Homo sapiens
48 reactions and 12 genes.

- LacCer pool [Golgi apparatus] + UDP-N-acetylglucosamine [Golgi apparatus] + 0.00029869 prot_Q9BYG0 [extracellular] → H+ [Golgi apparatus] + lc3Cer [Golgi apparatus] + UDP [Golgi apparatus]. (No1), encoded by B3GNT5.
- lc3Cer [Golgi apparatus] + UDP-galactose [Golgi apparatus] + 5.4616e-08 prot_Q9Y2C3 [extracellular] → H+ [Golgi apparatus] + lc4Cer [Golgi apparatus] + UDP [Golgi apparatus]. (No1), encoded by B3GALT5.
- GDP-L-fucose + lc4Cer → pmet_HMR_8262 in the Golgi apparatus. (arm), encoded by FUT1 or FUT2.
- 2.6558e-08 prot_P19526 [extracellular] + pmet_HMR_8262 [Golgi apparatus] → GDP [Golgi apparatus] + H+ [Golgi apparatus] + type I H glycolipid [Golgi apparatus]. (No1), encoded by FUT1.
- type I H glycolipid + UDP-N-acetyl-D-galactosamine → H+ + type I A glycolipid + UDP in the Golgi apparatus. HMR_8263, encoded by ABO.
- GDP-L-fucose [Golgi apparatus] + type I A glycolipid [Golgi apparatus] + 3.4636e-05 prot_P21217 [extracellular] → fucacgalfucgalacglcgalgluside heparan sulfate [Golgi apparatus] + GDP [Golgi apparatus] + H+ [Golgi apparatus]. (No1), encoded by FUT3.
- type I H glycolipid + UDP-galactose → H+ + type I B glycolipid + UDP in the Golgi apparatus. HMR_8267 (EC 2.4.1.40), encoded by ABO.
- GDP-L-fucose [Golgi apparatus] + type I B glycolipid [Golgi apparatus] + 3.4636e-05 prot_P21217 [extracellular] → fucgalfucgalacglcgalgluside heparan sulfate [Golgi apparatus] + GDP [Golgi apparatus] + H+ [Golgi apparatus]. (No1), encoded by FUT3.
- GDP-L-fucose [Golgi apparatus] + type I H glycolipid [Golgi apparatus] + 3.4636e-05 prot_P21217 [extracellular] → GDP [Golgi apparatus] + glycolipid [Golgi apparatus]. (No1), encoded by FUT3.
- GDP-L-fucose [Golgi apparatus] + type I H glycolipid [Golgi apparatus] + 3.4636e-05 prot_P21217 [extracellular] → GDP [Golgi apparatus] + H+ [Golgi apparatus] + Leb Glycolipid [Golgi apparatus]. Fucosyltransferase 3 (Galactoside 3 (4)-L-Fucosyltransferase, Lewis Blood Group Included) 1 (No1), encoded by FUT3.
- 0.039683 prot_Q10981 [extracellular] + pmet_HMR_8262 [Golgi apparatus] → GDP [Golgi apparatus] + H+ [Golgi apparatus] + type I H glycolipid [Golgi apparatus]. (No2), encoded by FUT2.
- GDP-L-fucose [Golgi apparatus] + lc4Cer [Golgi apparatus] + 3.4636e-05 prot_P21217 [extracellular] → GDP [Golgi apparatus] + glycolipid [Golgi apparatus] + H+ [Golgi apparatus]. (No1), encoded by FUT3.
- CMP-N-acetylneuraminate + lc4Cer → pmet_HMR_8318 in the Golgi apparatus. (arm), encoded by ST3GAL4 or ST3GAL3.
- 0.00047081 prot_Q11206 [extracellular] + pmet_HMR_8318 [Golgi apparatus] → acngalacglcgalgluside heparan sulfate [Golgi apparatus] + CMP [Golgi apparatus]. (No1), encoded by ST3GAL4.
- acngalacglcgalgluside heparan sulfate [Golgi apparatus] + GDP-L-fucose [Golgi apparatus] + 3.4636e-05 prot_P21217 [extracellular] → GDP [Golgi apparatus] + IV3Neu5Ac,III4Fuc-Lc4Cer [Golgi apparatus]. (No1), encoded by FUT3.
- acngalacglcgalgluside heparan sulfate [Golgi apparatus] + GDP-L-fucose [Golgi apparatus] + 3.4636e-05 prot_P21217 [extracellular] → GDP [Golgi apparatus] + H+ [Golgi apparatus] + IV3Neu5Ac,III4Fuc-Lc4Cer [Golgi apparatus]. Fucosyltransferase 3 (Galactoside 3 (4)-L-Fucosyltransferase, Lewis Blood Group Included) 1 (No1), encoded by FUT3.
- 8.6806e-06 prot_Q11203 [extracellular] + pmet_HMR_8318 [Golgi apparatus] → acngalacglcgalgluside heparan sulfate [Golgi apparatus] + CMP [Golgi apparatus]. (No2), encoded by ST3GAL3.
- lc3Cer [Golgi apparatus] + UDP-galactose [Golgi apparatus] + 0.0015694 prot_Q9Y2A9 [extracellular] → H+ [Golgi apparatus] + lactoneotetraosylceramide [Golgi apparatus] + UDP [Golgi apparatus]. (No1), encoded by B3GNT3.
- lactoneotetraosylceramide [Golgi apparatus] + UDP-N-acetylglucosamine [Golgi apparatus] + 0.0015694 prot_Q9NY97 [extracellular] → H+ [Golgi apparatus] + nLc5Cer [Golgi apparatus] + UDP [Golgi apparatus]. (No1), encoded by B3GNT2.
- nLc5Cer [Golgi apparatus] + UDP-galactose [Golgi apparatus] + 0.0015694 prot_Q9Y2A9 [extracellular] → nLc6Cer [cytosol] + UDP [Golgi apparatus]. (No1), encoded by B3GNT3.
- nLc5Cer [Golgi apparatus] + UDP-galactose [Golgi apparatus] + 0.0015694 prot_Q9Y2A9 [extracellular] → H+ [Golgi apparatus] + nLc6Cer [Golgi apparatus] + UDP [Golgi apparatus]. UDP-GlcNac:Betagal Beta-1, 3-N-Acetylglucosaminyltransferase 3, Golgi Apparatus (No1), encoded by B3GNT3.
- GDP-L-fucose + nLc6Cer → pmet_HMR_8291 in the Golgi apparatus. (arm), encoded by FUT1 or FUT2.
- 2.6558e-08 prot_P19526 [extracellular] + pmet_HMR_8291 [Golgi apparatus] → GDP [Golgi apparatus] + H+ [Golgi apparatus] + VI2Fuc-nLc6 [Golgi apparatus]. (No1), encoded by FUT1.
- UDP-N-acetyl-D-galactosamine + VI2Fuc-nLc6 → acgalfucgalacglcgal14acglcgalgluside heparan sulfate + UDP in the Golgi apparatus. HMR_8292 (EC 2.4.1.40), encoded by ABO.
- acgalfucgalacglcgal14acglcgalgluside heparan sulfate [Golgi apparatus] + UDP-galactose [Golgi apparatus] + 0.0015694 prot_Q9Y2A9 [extracellular] → galacgalfucgalacglcgal14acglcgalgluside heparan sulfate [Golgi apparatus] + UDP [Golgi apparatus]. (No1), encoded by B3GNT3.
- galacgalfucgalacglcgal14acglcgalgluside heparan sulfate + GDP-L-fucose → pmet_HMR_8294 in the Golgi apparatus. (arm), encoded by FUT1 or FUT2.
- 2.6558e-08 prot_P19526 [extracellular] + pmet_HMR_8294 [Golgi apparatus] → fucgalacgalfucgalacglcgal14acglcgalgluside heparan sulfate [Golgi apparatus] + GDP [Golgi apparatus]. (No1), encoded by FUT1.
- 0.039683 prot_Q10981 [extracellular] + pmet_HMR_8294 [Golgi apparatus] → fucgalacgalfucgalacglcgal14acglcgalgluside heparan sulfate [Golgi apparatus] + GDP [Golgi apparatus]. (No2), encoded by FUT2.
- 0.039683 prot_Q10981 [extracellular] + pmet_HMR_8291 [Golgi apparatus] → GDP [Golgi apparatus] + H+ [Golgi apparatus] + VI2Fuc-nLc6 [Golgi apparatus]. (No2), encoded by FUT2.
- 2 GDP-L-fucose + nLc6Cer → pmet_HMR_8301 in the Golgi apparatus. (arm), encoded by FUT1 or FUT2.
- 2.6558e-08 prot_P19526 [extracellular] + pmet_HMR_8301 [Golgi apparatus] → fucfucgalacglcgalacglcgal14acglcgalgluside heparan sulfate [Golgi apparatus] + 2 GDP [Golgi apparatus]. (No1), encoded by FUT1.
- 0.079365 prot_Q10981 [extracellular] + pmet_HMR_8301 [Golgi apparatus] → fucfucgalacglcgalacglcgal14acglcgalgluside heparan sulfate [Golgi apparatus] + 2 GDP [Golgi apparatus]. (No2), encoded by FUT2.
- nLc6Cer [Golgi apparatus] + UDP-N-acetylglucosamine [Golgi apparatus] + 0.0015694 prot_Q9NY97 [extracellular] → H+ [Golgi apparatus] + nLc7Cer [Golgi apparatus] + UDP [Golgi apparatus]. (No1), encoded by B3GNT2.
- nLc7Cer [Golgi apparatus] + UDP-galactose [Golgi apparatus] + 0.0015694 prot_Q9Y2A9 [extracellular] → H+ [Golgi apparatus] + nLc8Cer [Golgi apparatus] + UDP [Golgi apparatus]. (No1), encoded by B3GNT3.
- nLc6Cer [Golgi apparatus] + UDP-N-acetylglucosamine [Golgi apparatus] + 0.003781 prot_Q8N0V5 [extracellular] → G00077 [Golgi apparatus] + H+ [Golgi apparatus] + UDP [Golgi apparatus]. (No1), encoded by GCNT2.
- G00077 [Golgi apparatus] + UDP-galactose [Golgi apparatus] + 0.0015694 prot_Q9Y2A9 [extracellular] → iso-nLc8Cer [cytosol] + UDP [Golgi apparatus]. (No1), encoded by B3GNT3.
- G00077 [Golgi apparatus] + UDP-galactose [Golgi apparatus] + 0.0015694 prot_Q9Y2A9 [extracellular] → H+ [Golgi apparatus] + UDP [Golgi apparatus] + I-Antigen [Golgi apparatus]. UDP-GlcNac:Betagal Beta-1, 3-N-Acetylglucosaminyltransferase 3, Golgi Apparatus (No1), encoded by B3GNT3.
- 2 GDP-L-fucose [Golgi apparatus] + I-Antigen [Golgi apparatus] + 2.6558e-08 prot_P19526 [extracellular] → fucfucgalacglcgalacglcgal14acglcgalgluside heparan sulfate [Golgi apparatus] + 2 GDP [Golgi apparatus] + 2 H+ [Golgi apparatus]. Galactoside 2-Alpha-L-Fucosyltransferase 1 (No1), encoded by FUT1.
- CMP-N-acetylneuraminate [Golgi apparatus] + nLc6Cer [Golgi apparatus] + 0.00047081 prot_Q9Y274 [extracellular] → CMP [Golgi apparatus] + H+ [Golgi apparatus] + VI3NeuAc-nLc6Cer [Golgi apparatus]. (No1), encoded by ST3GAL6.
- GDP-L-fucose + lactoneotetraosylceramide → pmet_HMR_8280 in the Golgi apparatus. (arm), encoded by FUT1 or FUT2.
- 2.6558e-08 prot_P19526 [extracellular] + pmet_HMR_8280 [Golgi apparatus] → GDP [Golgi apparatus] + H+ [Golgi apparatus] + type II H glycolipid [Golgi apparatus]. (No1), encoded by FUT1.
- type II H glycolipid + UDP-N-acetyl-D-galactosamine → acgalfuc12gal14acglcgalgluside heparan sulfate + H+ + UDP in the Golgi apparatus. HMR_8284 (EC 2.4.1.40), encoded by ABO.
- acgalfuc12gal14acglcgalgluside heparan sulfate [Golgi apparatus] + UDP-galactose [Golgi apparatus] + 0.0015694 prot_Q9Y2A9 [extracellular] → galacgalfuc12gal14acglcgalgluside heparan sulfate [Golgi apparatus] + UDP [Golgi apparatus]. (No1), encoded by B3GNT3.
- galacgalfuc12gal14acglcgalgluside heparan sulfate + GDP-L-fucose → pmet_HMR_8286 in the Golgi apparatus. (arm), encoded by FUT1 or FUT2.
- 2.6558e-08 prot_P19526 [extracellular] + pmet_HMR_8286 [Golgi apparatus] → GDP [Golgi apparatus] + type III H glycolipid [Golgi apparatus]. (No1), encoded by FUT1.
- 0.039683 prot_Q10981 [extracellular] + pmet_HMR_8286 [Golgi apparatus] → GDP [Golgi apparatus] + type III H glycolipid [Golgi apparatus]. (No2), encoded by FUT2.
- 0.039683 prot_Q10981 [extracellular] + pmet_HMR_8280 [Golgi apparatus] → GDP [Golgi apparatus] + H+ [Golgi apparatus] + type II H glycolipid [Golgi apparatus]. (No2), encoded by FUT2.
- CMP-N-acetylneuraminate [Golgi apparatus] + lactoneotetraosylceramide [Golgi apparatus] + 0.00047081 prot_Q9Y274 [extracellular] → CMP [Golgi apparatus] + H+ [Golgi apparatus] + sialyl-3-paragloboside [Golgi apparatus]. (No1), encoded by ST3GAL6.